L-histidine biosynthesis in an organism or community that the file does not name
Subsystem of MGYG000311580.gff (ParkinsonLab/ChickenGIT_modeling), a genome-scale metabolic model of an organism or community that the file does not name. It holds 11 reactions and 8 genes.

1. 1-(5-phospho-D-ribosyl)-ATP:diphosphate phospho-alpha-D-ribosyl-transferase (rxn00789_c0), EC 2.4.2.17
   ATP + PRPP -> H+ + PPi + Phosphoribosyl-ATP  (cytosol)
   Genes: MGYG000311580_24_14178_13564

2. Phosphoribosyl-ATP pyrophosphohydrolase (rxn02834_c0), EC 3.6.1.31
   H2O + Phosphoribosyl-ATP -> 2 H+ + PPi + Phosphoribosyl-AMP  (cytosol)
   Genes: MGYG000311580_24_8194_7586

3. 1-(5-phospho-D-ribosyl)-AMP 1,6-hydrolase (rxn02835_c0), EC 3.5.4.19
   H2O + Phosphoribosyl-AMP <-> phosphoribosylformiminoaicar-phosphate  (cytosol)
   Genes: MGYG000311580_24_8194_7589

4. N-(5'-Phospho-D-ribosylformimino)-5-amino-1- (5''-phospho-D-ribosyl)-4-imidazolecarboxamide ketol-isomerase (rxn03175_c0), EC 5.3.1.16
   H+ + phosphoribosylformiminoaicar-phosphate <-> phosphoribulosylformimino-AICAR-phosphate  (cytosol)
   Genes: MGYG000311580_24_9863_9162

5. Imidazole-glycerol-3-phosphate synthase (rxn03135_c0), EC 4.3.2.10
   2 H+ + L-Glutamate + D-erythro-imidazol-glycerol-phosphate + AICAR <-> L-Glutamine + phosphoribulosylformimino-AICAR-phosphate  (cytosol)
   Genes: MGYG000311580_24_9151_8399

6. L-Histidinol-phosphate phosphohydrolase (rxn02160_c0), EC 3.1.3.15
   H2O + L-histidinol-phosphate -> Phosphate + L-Histidinol  (cytosol)

7. L-Histidinol:NAD+ oxidoreductase (rxn00859_c0), EC 1.1.1.23
   H2O + 2 NAD + L-Histidinol -> 3 H+ + 2 NADH + L-Histidine  (cytosol)
   Genes: MGYG000311580_24_13529_12297

8. L-Histidinol:NAD+ oxidoreductase (rxn02159_c0), EC 1.1.1.23
   NAD + L-Histidinol <-> H+ + NADH + L-Histidinal  (cytosol)
   Genes: MGYG000311580_24_13529_12297

9. L-Histidinal:NAD+ oxidoreductase (rxn00863_c0), EC 1.1.1.23
   H2O + NAD + L-Histidinal -> 2 H+ + NADH + L-Histidine  (cytosol)
   Genes: MGYG000311580_24_13529_12297

10. 5-Amino-2-oxopentanoate:2-oxoglutarate aminotransferase (rxn02320_c0), EC 2.6.1.9
   2-Oxoglutarate + L-histidinol-phosphate <-> L-Glutamate + imidazole acetol-phosphate  (cytosol)
   Genes: MGYG000311580_24_12258_11257

11. D-erythro-1-(Imidazol-4-yl)glycerol 3-phosphate hydro-lyase (rxn02473_c0), EC 4.2.1.19
   D-erythro-imidazol-glycerol-phosphate -> H2O + imidazole acetol-phosphate  (cytosol)
   Genes: MGYG000311580_24_11206_10619